Fructose and mannose metabolism in Cruoricaptor ignavus
Subsystem of 1118202.5 (emmamglass/ProbioticsAndWomensHealth), a genome-scale metabolic model of Cruoricaptor ignavus. It holds 7 reactions and 11 genes.
The model file names no subsystems; reactions are grouped by the subsystem or pathway that their identifiers have in BiGG, VMH, KEGG or MetaCyc, so a group may be only a fragment of its pathway.
Identifiers like sdv:BN159_2363 are KEGG genes, often of other species, which seem to stand in for this genome's matching genes.

reaction | equation | compartment | EC | gene rule | PMID
GDP-6-deoxy-D-talose:NADP+ 4-oxidoreductase | NADP + GDP-6-deoxy-D-talose <=> NADPH + GDP-4-dehydro-D-rhamnose + H+ | cytosol | 1.1.1.135 | sdv:BN159_2363 | -
GDP-6-deoxy-D-talose:NAD+ 4-oxidoreductase | NAD + GDP-6-deoxy-D-talose <=> NADH + H+ + GDP-4-dehydro-D-rhamnose | cytosol | 1.1.1.135 | sdv:BN159_2363 | -
D-Mannose 6-phosphate 1,6-phosphomutase | D-Mannose1-phosphate <=> D-mannose-6-phosphate | cytosol | 5.4.2.8 | bbag:E1O_12680 or carh:EGY05_21595 | -
D-mannose-6-phosphate aldose-ketose-isomerase | D-mannose-6-phosphate <=> 6-O-phosphonato-beta-D-fructofuranose | cytosol | 5.3.1.8 | chrz:CO230_01255 | -
D-Allose-6-Phosphate Aldose-Ketose-Isomerase | D-Allose 6-phosphate <=> Allulose 6-phosphate | cytosol | 5.3.1.- | ran:Riean_1170 or pcay:FRD00_24375 | -
D-Fructose 1-phosphate D-glyceraldehyde-3-phosphate-lyase | D-fructose-1-phosphate <=> D-Glyceraldehyde + Glycerone-phosphate | cytosol | 4.1.2.13 | cgn:OK18_08015 | -
Mannose-1-Phosphate Guanylyltransferase | GTP + D-Mannose1-phosphate => PPi + GDP-mannose | cytosol | 2.7.7.13 | ful:C4N20_04100 or efu:HMPREF0351_11943 or fba:FIC_02521 or pbt:ING2E5B_2382 | -

Genes: sdv:BN159_2363, bbag:E1O_12680, carh:EGY05_21595, ran:Riean_1170, pcay:FRD00_24375, cgn:OK18_08015, chrz:CO230_01255, ful:C4N20_04100, efu:HMPREF0351_11943, fba:FIC_02521, pbt:ING2E5B_2382